One subsystem of universe_draft (cdanielmachado/carveme), a genome-scale metabolic model of an organism or community that the file does not name: 27 reactions.
The model file names no subsystems; reactions are grouped by the subsystem or pathway that their identifiers have in BiGG, VMH, KEGG or MetaCyc, so a group may be only a fragment of its pathway.

1. Heparan sulfate proteoglycan protease, lysosome (endosome)
   H2O + Hspg e <-> Ser Gly FSLASH Ala X Gly l + Hs l  (lysosome)

2. N-acetylglucosamine-6-sulfatase, lysosomal
   H2O + Hs l <-> H+ + Hs deg1 l + Sulfate  (lysosome)

3. Heparan-N-sulfatase, lysosomal
   H2O + Hs deg1 l <-> H+ + Hs deg2 l + Sulfate  (lysosome)

4. Heparan-glucosaminide N-acetyltransferase, lysosomal
   Acetyl-CoA [cytosol] + Hs deg2 l [lysosome] <-> CoA [cytosol] + H+ [lysosome] + Hs deg3 l [lysosome]

5. Alpha-N-acetylglucosaminidase, lysosomal
   H2O + Hs deg3 l <-> N-Acetyl-D-glucosamine + Hs deg4 l  (lysosome)

6. Alpha-N-acetylglucosaminidase, lysosomal
   H2O + Hs deg8 l <-> N-Acetyl-D-glucosamine + Hs deg9 l  (lysosome)

7. Alpha-N-acetylglucosaminidase, lysosomal
   H2O + Hs deg14 l <-> N-Acetyl-D-glucosamine + Hs deg15 l  (lysosome)

8. Alpha-N-acetylglucosaminidase, lysosomal
   H2O + Hs deg20 l <-> N-Acetyl-D-glucosamine + Hs deg21 l  (lysosome)

9. Alpha-N-acetylglucosaminidase, lysosomal
   H2O + Hs deg24 l <-> N-Acetyl-D-glucosamine + Hs deg25 l  (lysosome)

10. Degradation of proteoglycan linkage region, lysosomal
   3 H2O + Hs deg25 l <-> 2 D-Galactose + D-Glucuronate + D-Xylose  (lysosome)

11. Beta-glucuronidase, lysosomal
   H2O + Hs deg9 l <-> D-Glucuronate + Hs deg10 l  (lysosome)

12. N-acetylglucosamine-3-sulfatase, lysosomal
   H2O + Hs deg10 l <-> H+ + Hs deg11 l + Sulfate  (lysosome)

13. N-acetylglucosamine-6-sulfatase, lysosomal
   H2O + Hs deg11 l <-> H+ + Hs deg12 l + Sulfate  (lysosome)

14. Heparan-N-sulfatase, lysosomal
   H2O + Hs deg12 l <-> H+ + Hs deg13 l + Sulfate  (lysosome)

15. Heparan-glucosaminide N-acetyltransferase, lysosomal
   Acetyl-CoA [cytosol] + Hs deg13 l [lysosome] <-> CoA [cytosol] + H+ [lysosome] + Hs deg14 l [lysosome]

16. Heparan-N-sulfatase, lysosomal
   H2O + Hs deg6 l <-> H+ + Hs deg7 l + Sulfate  (lysosome)

17. Heparan-glucosaminide N-acetyltransferase, lysosomal
   Acetyl-CoA [cytosol] + Hs deg7 l [lysosome] <-> CoA [cytosol] + H+ [lysosome] + Hs deg8 l [lysosome]

18. Heparan-N-sulfatase, lysosomal
   H2O + Hs deg18 l <-> H+ + Hs deg19 l + Sulfate  (lysosome)

19. Heparan-glucosaminide N-acetyltransferase, lysosomal
   Acetyl-CoA [cytosol] + Hs deg19 l [lysosome] <-> CoA [cytosol] + H+ [lysosome] + Hs deg20 l [lysosome]

20. Iduronate-2-sulfatase, lysosomal
   H2O + Hs deg15 l <-> H+ + Hs deg16 l + Sulfate  (lysosome)

21. Alpha-L-iduronidase, lysosomal
   H2O + Hs deg16 l <-> Hs deg17 l + Idour c  (lysosome)

22. N-acetylglucosamine-3-sulfatase, lysosomal
   H2O + Hs deg17 l <-> H+ + Hs deg18 l + Sulfate  (lysosome)

23. Iduronate-2-sulfatase, lysosomal
   H2O + Hs deg21 l <-> H+ + Hs deg22 l + Sulfate  (lysosome)

24. Alpha-L-iduronidase, lysosomal
   H2O + Hs deg22 l <-> Hs deg23 l + Idour c  (lysosome)

25. N-acetylglucosamine-3-sulfatase, lysosomal
   H2O + Hs deg23 l <-> H+ + Hs deg24 l + Sulfate  (lysosome)

26. N-acetylglucosamine-6-sulfatase, lysosomal
   H2O + Hs deg5 l <-> H+ + Hs deg6 l + Sulfate  (lysosome)

27. Alpha-L-iduronidase, lysosomal
   H2O + Hs deg4 l <-> Hs deg5 l + Idour c  (lysosome)

Subsystem: Heparan sulfate degradation